Isoleucine degradation in Nitrosomonas europaea ATCC 19718
Subsystem of Nitrosomonas_europaea_ATCC_19718_SEED_model (yw595/SEED), a genome-scale metabolic model of Nitrosomonas europaea ATCC 19718. It holds 5 reactions and 5 genes.

reaction | equation | compartment | EC | gene rule | PMID
L-Isoleucine:2-oxoglutarate aminotransferase | 2-Oxoglutarate + L-Isoleucine ⇌ L-Glutamate + 3MOP | cytosol | 2.6.1.42 | peg.1814 | -
(2S,3S)-3-Hydroxy-2-methylbutanoyl-CoA hydro-liase | 2-methyl-3-hydroxy-butyryl-CoA ⇌ H2O + Tiglyl-CoA | cytosol | 4.2.1.17 | peg.1467 | -
(2S,3S)-3-hydroxy-2-methylbutanoyl-CoA:NAD+ oxidoreductase | NAD + 2-methyl-3-hydroxy-butyryl-CoA ⇌ NADH + H+ + 2-Methylacetoacetyl-CoA | cytosol | 1.1.1.35 | peg.1467 | -
Propanoyl-CoA:acetyl-CoA C-acyltransferase | Acetyl-CoA + Propionyl-CoA ⇌ CoA + 2-Methylacetoacetyl-CoA | cytosol | 2.3.1.16 | (peg.1466) or (peg.2163) | -
(S)-2-methylbutanoyl-CoA:oxygen 2,3-oxidoreductase | O2 + 2 2-Methylbutyryl-CoA → 2 H2O + 2 Tiglyl-CoA | cytosol | 1.3.99.2 | peg.1487 | -